Phosphatidylethanolamine Biosynthesis PE(20:4(5Z,8Z,11Z,14Z)/20:0) (SMP0131514, PW133182)

Organism: Mus musculus
Category: Metabolite Pathway / Metabolic
Propagated by homology from PW016432

Summary
Phosphatidylethanolamines (PE) are a class of phospholipids that incorporate a phosphoric acid headgroup into a diacylglycerol backbone. They are the second most abundant phospholipid in eukaryotic cell membranes, and contrary to phosphatidylcholine, it is concentrated with phosphatidylserine in the cell membrane's inner leaflet. In Homo sapiens, there exist two phosphatidylethanolamine biosynthesis pathways. In the visualization, all enzymes that are dark green in colour are membrane-localized. The first pathway synthesizes phosphatidylethanolamine from ethanolamine via the Kennedy pathway. First, the cytosol-localized enzyme choline/ethanolamine kinase catalyzes the conversion of choline into phosphocholine. Second, choline-phosphate cytidylyltransferase, localized to the endoplasmic reticulum membrane, catalyzes the conversion of phosphocholine to CDP-choline. Last, choline/ethanolaminephosphotransferase catalyzes phosphatidylcholine biosynthesis from CDP-choline. It requires either magnesium or manganese ions as cofactors. Phosphatidylethanolamine is also synthesized from phosphatidylserine at the mitochondrial inner membrane by phosphatidylserine decarboxylase. Phosphatidylserine, itself, is synthesized using a base-exchange reaction with phosphatidylcholine. This reaction is catalyzed by phosphatidylserine synthase which is located in the endoplasmic reticulum membrane.

Reactions among these elements
1. Ethanolamine + Adenosine triphosphate => O-Phosphoethanolamine + Adenosine diphosphate + Hydrogen Ion; catalyst: Choline/ethanolamine kinase (Chka)
2. Cytidine triphosphate + O-Phosphoethanolamine => Pyrophosphate + CDP-ethanolamine; catalyst: Ethanolamine-phosphate cytidylyltransferase (Pcyt2)
3. CDP-ethanolamine + DG(20:4(5Z,8Z,11Z,14Z)/20:0/0:0) => Cytidine monophosphate + PE(20:4(5Z,8Z,11Z,14Z)/20:0); catalyst: Choline/ethanolaminephosphotransferase
4. PC(20:4(5Z,8Z,11Z,14Z)/20:0) + L-Serine => Choline + PS(20:4(5Z,8Z,11Z,14Z)/20:0); catalyst: Phosphatidylserine synthase
5. PS(20:4(5Z,8Z,11Z,14Z)/20:0) => PE(20:4(5Z,8Z,11Z,14Z)/20:0) + Carbon dioxide; catalyst: Phosphatidylserine decarboxylase

Proteins
Ethanolamine-phosphate cytidylyltransferase (Pcyt2, Q922E4)

Metabolites
Adenosine diphosphate; Adenosine triphosphate; Carbon dioxide; CDP-ethanolamine; Choline; Cytidine monophosphate; Cytidine triphosphate; DG(20:4(5Z,8Z,11Z,14Z)/20:0/0:0); Ethanolamine; Hydrogen Ion; L-Serine; O-Phosphoethanolamine; PC(20:4(5Z,8Z,11Z,14Z)/20:0); PE(20:4(5Z,8Z,11Z,14Z)/20:0); Phosphatidylcholine; PS(20:4(5Z,8Z,11Z,14Z)/20:0); Pyrophosphate

References
PMID 9714798, PMID 10706593, PMID 19468303, PMID 15489334, PMID 21183079, PMID 9516423